Cofactor and Prosthetic Group Biosynthesis in an organism or community that the file does not name
Subsystem of SRR9222422.asm1 (Gibbons-Lab/2021_microbiome_course_data), a genome-scale metabolic model of an organism or community that the file does not name. It holds 103 reactions and 89 genes.
The model file names no subsystems; reactions are grouped by the subsystem or pathway that their identifiers have in BiGG, VMH, KEGG or MetaCyc, so a group may be only a fragment of its pathway.

- 4-aminobenzoyl-glutamate + H2O <=> 4-Aminobenzoate + L-Glutamate in the cytosol. P-aminobenzoyl-glutamate hydrolase, encoded by k79_68_144 and k79_87_207.
- 4-Aminobenzoate + 6-hydroxymethyl-dihydropterin pyrophosphate => Dihydropteroate + Diphosphate in the cytosol. Dihydropteroate synthase (EC 2.5.1.15), encoded by k79_78_26. Rhea 19949, 19950; KEGG R03067; MetaNetX MNXR140085.
- ATP + Dihydropteroate + L-Glutamate => ADP + 7,8-Dihydrofolate + H+ + Phosphate in the cytosol. Dihydrofolate synthase (EC 6.3.2.12, 6.3.2.17), encoded by k79_107_42. Rhea 23584, 23585; KEGG R02237; MetaNetX MNXR140043.
- 7,8-Dihydrofolate + H+ + NADPH <=> NADP+ + 5,6,7,8-Tetrahydrofolate in the cytosol. Dihydrofolate reductase (EC 1.5.1.3), encoded by k79_101_53 or k79_101_54 or k79_31_38 or k79_78_26 or k79_87_226. Rhea 15009, 15010; KEGG R00939; MetaNetX MNXR97401.
- ATP + L-Glutamate + TRNA (Glu) => AMP + L-Glutamyl-tRNA(Glu) + Diphosphate in the cytosol. Glutamyl-tRNA synthetase (EC 6.1.1.17, 6.1.1.24), encoded by k79_87_10 or k79_95_9. KEGG R05578; MetaNetX MNXR100295.
- L-Glutamyl-tRNA(Glu) + H+ + NADPH => L-Glutamate 1-semialdehyde + NADP+ + TRNA (Glu) in the cytosol. Glutamyl-tRNA reductase (EC 1.2.1.70), encoded by k79_72_1. KEGG R04109; MetaNetX MNXR100294.
- L-Glutamate 1-semialdehyde <=> 5-Amino-4-oxopentanoate in the cytosol. Glutamate-1-semialdehyde aminotransferase (EC 5.4.3.8), encoded by k79_72_2. Rhea 14265, 14266; KEGG R02272; MetaNetX MNXR99850.
- 2 5-Amino-4-oxopentanoate => 2 H2O + H+ + Porphobilinogen in the cytosol. Porphobilinogen synthase (EC 4.2.1.24), encoded by k79_72_6. Rhea 24064, 24065; KEGG R00036; MetaNetX MNXR103095.
- H2O + 4 Porphobilinogen => Hydroxymethylbilane + 4 Ammonium in the cytosol. Hydroxymethylbilane synthase (EC 2.5.1.61, 4.3.1.8), encoded by k79_72_4. Rhea 13185, 13186; KEGG R00084; MetaNetX MNXR100658.
- Hydroxymethylbilane => H2O + Uroporphyrinogen III in the cytosol. Uroporphyrinogen-III synthase (EC 4.2.1.75), encoded by k79_72_5. Rhea 18965, 18966; KEGG R03165; MetaNetX MNXR105139.
- 2 S-Adenosyl-L-methionine + Uroporphyrinogen III => 2 S-Adenosyl-L-homocysteine + Dihydrosirohydrochlorin + H+ in the cytosol. Uroporphyrinogen methyltransferase (EC 2.1.1.107), encoded by k79_72_5 or (k79_72_5 and k79_72_7). Rhea 32459, 32460; KEGG R03194; MetaNetX MNXR105137.
- Dihydrosirohydrochlorin + NAD+ => H+ + NADH + Sirohydrochlorin in the cytosol. Sirohydrochlorin dehydrogenase (NAD) (EC 1.3.1.76), encoded by k79_72_5 or k79_72_7 or (k79_72_5 and k79_72_7). Rhea 15613, 15614; KEGG R03947; MetaNetX MNXR104373.
- Fe2+ + Sirohydrochlorin => 3 H+ + Siroheme in the cytosol. Sirohydrochlorin ferrochelatase (EC 4.99.1.4), encoded by k79_72_5 or k79_72_7 or (k79_72_5 and k79_72_7). Rhea 24360, 24361; KEGG R02864; MetaNetX MNXR104375.
- 4 H+ + Uroporphyrinogen III => 4 CO2 + Coproporphyrinogen III in the cytosol. Uroporphyrinogen decarboxylase (uroporphyrinogen III) (EC 4.1.1.37), no gene assigned. Rhea 19865, 19866; KEGG R03197; MetaNetX MNXR105140.
- Coproporphyrinogen III + 2 H+ + O2 => 2 CO2 + 2 H2O + Protoporphyrinogen IX in the cytosol. Coproporphyrinogen oxidase (O2 required) (EC 1.3.3.3), encoded by k79_103_49 or k79_68_119. Rhea 18257, 18258; KEGG R03220; MetaNetX MNXR96880.
- 2 S-Adenosyl-L-methionine + Coproporphyrinogen III => 2 CO2 + 2 5'-Deoxyadenosine + 2 L-Methionine + Protoporphyrinogen IX in the cytosol. Oxygen Independent coproporphyrinogen-III oxidase (EC 1.3.98.3, 1.3.99.22), encoded by k79_103_49 or k79_68_119. Rhea 15425, 15426; KEGG R06895; MetaNetX MNXR96881.
- 5'-Deoxyadenosine + H2O => 5'-deoxyribose + Adenine in the cytosol. 5'-deoxyadenosine nuclosidase, encoded by k79_103_17. Rhea 29859, 29860; MetaNetX MNXR95069.
- Glyceraldehyde 3-phosphate + L-Glutamine + D-Ribulose 5-phosphate <=> L-Glutamate + 3 H2O + H+ + Phosphate + Pyridoxal 5'-phosphate in the cytosol. Pyridoxal 5-phosphate synthase (EC 4.3.3.6), encoded by k79_95_52 or (k79_95_52 and k79_95_53). KEGG R07456; MetaNetX MNXR103369.
- D-Alanine + Pyridoxal 5'-phosphate => Pyridoxamine 5'-phosphate + Pyruvate in the cytosol. D-alanine transaminase, encoded by k79_33_27. Rhea 28562, 28563; KEGG R01147; MetaNetX MNXR95697.
- H2O + Pyridoxamine 5'-phosphate => Phosphate + Pyridoxamine in the cytosol. Hypothetical enyme (EC 3.1.3.74), no gene assigned. Rhea 25135, 25136; KEGG R02494; MetaNetX MNXR100763.
- Glyceraldehyde 3-phosphate + H+ + Pyruvate => CO2 + 1-deoxy-D-xylulose 5-phosphate in the cytosol. 1-deoxy-D-xylulose 5-phosphate synthase (EC 2.2.1.7), encoded by k79_20_47 or k79_31_11. Rhea 12605, 12606; KEGG R05636; MetaNetX MNXR97831.
- 1-deoxy-D-xylulose 5-phosphate + H+ + NADPH => 2-C-methyl-D-erythritol 4-phosphate + NADP+ in the cytosol. 1-deoxy-D-xylulose reductoisomerase (EC 1.1.1.267), encoded by k79_119_51. Rhea 13717, 13718; KEGG R05688; MetaNetX MNXR97830.
- 2-C-methyl-D-erythritol 4-phosphate + CTP + H+ => 4-(cytidine 5'-diphospho)-2-C-methyl-D-erythritol + Diphosphate in the cytosol. 2-C-methyl-D-erythritol 4-phosphate cytidylyltransferase (EC 2.7.7.60), encoded by k79_87_3 or k79_87_8. Rhea 13429, 13430; KEGG R05633; MetaNetX MNXR96807.
- 4-(cytidine 5'-diphospho)-2-C-methyl-D-erythritol + ATP => 2-phospho-4-(cytidine 5'-diphospho)-2-C-methyl-D-erythritol + ADP + H+ in the cytosol. 4-(cytidine 5'-diphospho)-2-C-methyl-D-erythritol kinase (EC 2.7.1.148), encoded by k79_84_20. Rhea 18437, 18438; KEGG R05634; MetaNetX MNXR96558.
- 2-phospho-4-(cytidine 5'-diphospho)-2-C-methyl-D-erythritol => 2-C-methyl-D-erythritol 2,4-cyclodiphosphate + CMP in the cytosol. 2-C-methyl-D-erythritol 2,4-cyclodiphosphate synthase (EC 4.6.1.12), encoded by k79_87_8. Rhea 23864, 23865; KEGG R05637; MetaNetX MNXR101424.
- 2-C-methyl-D-erythritol 2,4-cyclodiphosphate + NADH => 1-hydroxy-2-methyl-2-(E)-butenyl 4-diphosphate + H2O + NAD+ in the cytosol. 2C-methyl-D-erythritol 2,4 cyclodiphosphate dehydratase, encoded by k79_72_90. MetaNetX MNXR101448.
- 1-hydroxy-2-methyl-2-(E)-butenyl 4-diphosphate + H+ + NADH => Dimethylallyl diphosphate + H2O + NAD+ in the cytosol. 1-hydroxy-2-methyl-2-(E)-butenyl 4-diphosphate reductase (dmpp) (EC 1.17.1.2), encoded by k79_101_29 or k79_72_84. MetaNetX MNXR97524.
- Dimethylallyl diphosphate + Isopentenyl diphosphate => Geranyl diphosphate + Diphosphate in the cytosol. Dimethylallyltranstransferase (EC 2.5.1.1), encoded by k79_107_77 or k79_20_46. Rhea 22408, 22409; KEGG R01658; MetaNetX MNXR97512.
- Geranyl diphosphate + Isopentenyl diphosphate => Farnesyl diphosphate + Diphosphate in the cytosol. Geranyltranstransferase (EC 2.5.1.10), encoded by k79_107_77 or k79_119_53 or k79_20_46. Rhea 19361, 19362; KEGG R02003; MetaNetX MNXR99634.
- Farnesyl diphosphate + 5 Isopentenyl diphosphate => All-trans-Octaprenyl diphosphate + 5 Diphosphate in the cytosol. Octaprenyl pyrophosphate synthase (EC 2.5.1.90), encoded by k79_107_77. Rhea 27798, 27799; KEGG R09248; MetaNetX MNXR102153.
- 1,4-Dihydroxy-2-naphthoate + H+ + All-trans-Octaprenyl diphosphate => 2-Demethylmenaquinol 8 + CO2 + Diphosphate in the cytosol. 1,4-dihydroxy-2-naphthoate octaprenyltransferase (EC 2.5.1.74), encoded by k79_31_55 and k79_31_56. Rhea 30099, 30100; MetaNetX MNXR97408.
- 2-Demethylmenaquinol 8 + S-Adenosyl-L-methionine => S-Adenosyl-L-homocysteine + H+ + Menaquinol 8 in the cytosol. S-adenosylmethione:2-demthylmenaquinole methyltransferase (menaquinone 8) (EC 2.1.1.163), no gene assigned. Rhea 30063, 30064; MetaNetX MNXR95819.
- 4-Hydroxybenzoate + All-trans-Octaprenyl diphosphate => 3-Octaprenyl-4-hydroxybenzoate + Diphosphate in the cytosol. Hydroxybenzoate octaprenyltransferase (EC 2.5.1.39), no gene assigned. Rhea 27782, 27783; KEGG R05615; MetaNetX MNXR100566.
- 3-Octaprenyl-4-hydroxybenzoate + H+ => 2-Octaprenylphenol + CO2 in the cytosol. Octaprenyl-hydroxybenzoate decarboxylase (EC 4.1.1.98), encoded by k79_31_54 or k79_31_56 or (k79_31_54 and k79_31_56). Rhea 27778, 27779; KEGG R04986; MetaNetX MNXR102201.
- 2-Octaprenylphenol + 0.5 O2 => 2-Octaprenyl-6-hydroxyphenol in the cytosol. 2-Octaprenylphenol hydroxylase, no gene assigned. MetaNetX MNXR102203.
- Farnesyl diphosphate + 8 Isopentenyl diphosphate + H+ => 8 Diphosphate + Undecaprenyl diphosphate in the cytosol. Undecaprenyl diphosphate synthase (EC 2.5.1.31), encoded by k79_119_53 or (k79_107_77 and k79_119_53). MetaNetX MNXR105043.
- 1-hydroxy-2-methyl-2-(E)-butenyl 4-diphosphate + H+ + NADH => H2O + Isopentenyl diphosphate + NAD+ in the cytosol. 1-hydroxy-2-methyl-2-(E)-butenyl 4-diphosphate reductase (ipdp) (EC 1.17.1.2), encoded by k79_101_29 or k79_72_84. MetaNetX MNXR100874.
- ATP + L-Cysteine + 1-deoxy-D-xylulose 5-phosphate + L-Tyrosine => 4-Hydroxy-benzyl alcohol + 4-Methyl-5-(2-phosphoethyl)-thiazole + L-Alanine + AMP + CO2 + H2O + H+ + Diphosphate in the cytosol. Thiazole phosphate synthesis, encoded by k79_68_35 or k79_68_36 or k79_81_30. MetaNetX MNXR104858.
- 2-Methyl-4-amino-5-hydroxymethylpyrimidine diphosphate + 4-Methyl-5-(2-phosphoethyl)-thiazole + H+ => Diphosphate + Thiamin monophosphate in the cytosol. Thiamine-phosphate diphosphorylase (EC 2.5.1.3), encoded by k79_92_23 or k79_92_24. Rhea 22328, 22329; KEGG R03223; MetaNetX MNXR104908.
- ATP + Thiamin monophosphate => ADP + Thiamine diphosphate in the cytosol. Thiamine-phosphate kinase (EC 2.7.4.16), no gene assigned. Rhea 15913, 15914; KEGG R00617; MetaNetX MNXR104907.
- H2O + Thiamine diphosphate => H+ + Phosphate + Thiamin monophosphate in the cytosol. Thiamin pyrophosphatase (EC 3.6.1.-, 3.6.1.15), encoded by k79_68_14. Rhea 27998, 27999; KEGG R00615; MetaNetX MNXR104756.
- L-Alanine + Pyridoxal 5'-phosphate => Pyridoxamine 5'-phosphate + Pyruvate in the cytosol. Alanine transaminase, encoded by k79_33_27. Rhea 30023, 30024; MetaNetX MNXR95699.
- H2O + Pyridoxal 5'-phosphate => Phosphate + Pyridoxal in the cytosol. Pyridoxal 5-phosphate phosphatase (EC 3.1.3.74), encoded by k79_5_44 or k79_84_37. Rhea 20533, 20534; KEGG R00173; MetaNetX MNXR103368.
- 4-amino-4-deoxychorismate => 4-Aminobenzoate + H+ + Pyruvate in the cytosol. 4-aminobenzoate synthase (EC 4.1.3.38), encoded by k79_103_23. Rhea 16201, 16202; KEGG R05553; MetaNetX MNXR95436.
- Adenosyl cobinamide + ATP => Adenosyl cobinamide phosphate + ADP + H+ in the cytosol. Adenosyl cobinamide kinase (EC 2.7.1.156), encoded by k79_45_55. KEGG R05221; MetaNetX MNXR95465.
- 5-Amino-6-(5'-phosphoribosylamino)uracil + H+ + NADPH => 5-Amino-6-(5'-phosphoribitylamino)uracil + NADP+ in the cytosol. 5-amino-6-(5-phosphoribosylamino)uracil reductase (EC 1.1.1.193), encoded by k79_61_4. Rhea 17845, 17846; KEGG R03458; MetaNetX MNXR95898.
- 5-Amino-6-(5'-phosphoribitylamino)uracil + H2O => 4-(1-D-Ribitylamino)-5-aminouracil + Phosphate in the cytosol. Pyrimidine phosphatase (EC 3.1.3.-, 3.1.3.104), encoded by k79_110_53. Rhea 25197, 25198; KEGG R07280; MetaNetX MNXR96145.
- D-Ribulose 5-phosphate => 3,4-dihydroxy-2-butanone 4-phosphate + Formate in the cytosol. 3,4-Dihydroxy-2-butanone-4-phosphate synthase (EC 4.1.99.12), no gene assigned. KEGG R07281; MetaNetX MNXR97178.
- Dihydromonapterin + H+ + NADPH => NADP+ + Tetrahydromonapterin in the cytosol. Dihydromonapterin reductase, encoded by k79_31_38. MetaNetX MNXR97405.
- D-Erythrose 4-phosphate + H2O + NAD+ <=> 4-Phospho-D-erythronate + 2 H+ + NADH in the cytosol. Erythrose 4-phosphate dehydrogenase (EC 1.2.1.72), encoded by k79_87_85. Rhea 12056, 12057; KEGG R01825; MetaNetX MNXR97842.
- 4-Phospho-D-erythronate + NAD+ <=> H+ + NADH + 2-Oxo-3-hydroxy-4-phosphobutanoate in the cytosol. Erythronate 4-phosphate (4per) dehydrogenase (EC 1.1.1.290), encoded by k79_79_10. Rhea 18829, 18830; KEGG R04210; MetaNetX MNXR102495.
- Fe2+ + Protoporphyrin => 2 H+ + Protoheme in the cytosol. Ferrochelatase (EC 4.99.1.1), no gene assigned. Rhea 22584, 22585; KEGG R00310; MetaNetX MNXR99471.
- ATP + GDP => AMP + H+ + Guanosine 3',5'-bis(diphosphate) in the cytosol. GDP diphosphokinase (EC 2.7.6.5), encoded by k79_101_91 or k79_110_68. Rhea 28098, 28099; MetaNetX MNXR100088.
- H2O + Guanosine 3',5'-bis(diphosphate) => GDP + Diphosphate in the cytosol. Guanosine-3',5'-bis(diphosphate) 3'-diphosphatase (EC 3.1.7.2), encoded by k79_101_91 or k79_110_68. Rhea 14253, 14254; KEGG R00336; MetaNetX MNXR103109.
- Oxidized glutathione + H+ + NADPH <=> 2 Reduced glutathione + NADP+ in the cytosol. Glutathione oxidoreductase (EC 1.8.1.7), encoded by k79_108_1 or k79_87_173. Rhea 11740, 11741; KEGG R00115; MetaNetX MNXR100098.
- Reduced glutathione + H2O => Cys Gly + L-Glutamate in the periplasm. Glutathione hydralase (periplasmic) (EC 3.4.19.13), no gene assigned. Rhea 28807, 28808; KEGG R00494; MetaNetX MNXR100136.
- GTP + H2O => 2-Amino-4-hydroxy-6-(erythro-1,2,3-trihydroxypropyl)dihydropteridine triphosphate + Formate + H+ in the cytosol. GTP cyclohydrolase I (EC 3.5.4.16), encoded by k79_20_16 or k79_68_99. Rhea 17473, 17474; KEGG R00424; MetaNetX MNXR100453.
- 2-Amino-4-hydroxy-6-(erythro-1,2,3-trihydroxypropyl)dihydropteridine triphosphate + H2O => Dihydroneopterin monophosphate + H+ + Diphosphate in the cytosol. Dihydroneopterin triphosphate pyrophosphatase (EC 3.6.1.67), encoded by k79_117_8 or k79_45_75 or k79_71_3 or k79_92_9. Rhea 25302, 25303; KEGG R04638; MetaNetX MNXR97680.
- Dihydroneopterin monophosphate + H2O => Dihydroneopterin + Phosphate in the cytosol. Dihydroneopterin monophosphate dephosphorylase (EC 3.6.1.-), encoded by k79_117_8 or k79_36_72 or k79_71_3 or k79_92_9. Rhea 25306, 25307; KEGG R04621; MetaNetX MNXR126238.
- Dihydroneopterin <=> 6-hydroxymethyl dihydropterin + Glycolaldehyde in the cytosol. Dihydroneopterin aldolase reversible (EC 4.1.2.25), no gene assigned. Rhea 10540, 10541; KEGG R03504; MetaNetX MNXR125603.
- 6-hydroxymethyl dihydropterin + ATP => 6-hydroxymethyl-dihydropterin pyrophosphate + AMP + H+ in the cytosol. 6-hydroxymethyl-dihydropterin pyrophosphokinase (EC 2.7.6.3), encoded by k79_78_26 or k79_78_28. Rhea 11412, 11413; KEGG R03503; MetaNetX MNXR100694.
- ATP + GTP => AMP + Guanosine 3'-diphosphate 5'-triphosphate + H+ in the cytosol. GTP diphosphokinase (EC 2.7.6.5), encoded by k79_101_91 or k79_110_68. Rhea 22088, 22089; KEGG R00429; MetaNetX MNXR100457.
- Guanosine 3'-diphosphate 5'-triphosphate + H2O => GTP + Diphosphate in the cytosol. Guanosine 3'-diphosphate 5'-triphosphate 3'-diphosphatase (EC 3.1.7.2), encoded by k79_101_91. Rhea 33055, 33056; MetaNetX MNXR100094.
- Guanosine 3'-diphosphate 5'-triphosphate + H2O => H+ + Phosphate + Guanosine 3',5'-bis(diphosphate) in the cytosol. Guanosine-5'-triphosphate,3'-diphosphate diphosphatase (EC 3.6.1.11, 3.6.1.40), encoded by k79_5_33. Rhea 13073, 13074; KEGG R03409; MetaNetX MNXR100099.
- 4-Methyl-5-(2-hydroxyethyl)-thiazole + ATP => 4-Methyl-5-(2-phosphoethyl)-thiazole + ADP + H+ in the cytosol. Hydroxyethylthiazole kinase (EC 2.7.1.50), encoded by k79_92_24 or k79_92_25. Rhea 24212, 24213; KEGG R04448; MetaNetX MNXR100611.
- 4-Amino-5-hydroxymethyl-2-methylpyrimidine + ATP => 4-Amino-2-methyl-5-phosphomethylpyrimidine + ADP + H+ in the cytosol. Hydroxymethylpyrimidine kinase (ATP) (EC 2.7.1.49), encoded by k79_92_23. MetaNetX MNXR143164.
- 4-Amino-2-methyl-5-phosphomethylpyrimidine + ATP => 2-Methyl-4-amino-5-hydroxymethylpyrimidine diphosphate + ADP in the cytosol. Phosphomethylpyrimidine kinase (EC 2.7.4.7), encoded by k79_81_13 or k79_92_23. MetaNetX MNXR143305.
- 2-Methyl-4-amino-5-hydroxymethylpyrimidine diphosphate + H2O => 4-Amino-2-methyl-5-phosphomethylpyrimidine + H+ + Phosphate in the cytosol. 2-Methyl-4-amino-5-hydroxymethylpyrimidine diphosphatase, encoded by k79_5_44. MetaNetX MNXR142616.
- Chorismate <=> Isochorismate in the cytosol. Isochorismate synthase (EC 5.4.4.2), no gene assigned. Rhea 18985, 18986; KEGG R01717; MetaNetX MNXR100784.
- H2O + Isochorismate => 2,3-Dihydro-2,3-dihydroxybenzoate + Pyruvate in the cytosol. Isochorismatase (EC 3.3.2.1), encoded by k79_103_58. Rhea 11112, 11113; KEGG R03037; MetaNetX MNXR100785.
- 2,3-Dihydro-2,3-dihydroxybenzoate + NAD+ <=> 2,3-Dihydroxybenzoate + H+ + NADH in the cytosol. 2,3-dihydro-2,3-dihydroxybenzoate dehydrogenase (EC 1.3.1.28), encoded by k79_123_55 or k79_87_226. Rhea 23824, 23825; KEGG R01505; MetaNetX MNXR97368.
- ATP + L-Threonine => ADP + H+ + L-Threonine O-3-phosphate in the cytosol. L threonine kinase (EC 2.7.1.177), encoded by k79_36_4 or k79_45_51. Rhea 33707, 33708; KEGG R06531; MetaNetX MNXR101251.
- H+ + L-Threonine O-3-phosphate => D-1-Aminopropan-2-ol O-phosphate + CO2 in the cytosol. L threonine phosphate decarboxylase (EC 4.1.1.81), encoded by k79_45_60. Rhea 11492, 11493; KEGG R06530; MetaNetX MNXR104843.
- H2O + NAD+ => AMP + 2 H+ + NMN in the cytosol. NAD diphosphatase (EC 3.6.1.22, 3.6.1.9), encoded by k79_107_82 or k79_78_7 or k79_95_11. Rhea 11800, 11801; KEGG R00103; MetaNetX MNXR101861.
- ATP + H+ + NMN => NAD+ + Diphosphate in the cytosol. Nicotinamide-nucleotide adenylyltransferase (EC 2.7.7.1, 2.7.7.18), encoded by k79_103_16. Rhea 21360, 21361; KEGG R00137; MetaNetX MNXR95841.
- H2O + NMN => Ammonium + Nicotinate D-ribonucleotide in the cytosol. Nicotinamide-nucleotide amidase (EC 3.5.1.42), encoded by k79_87_86. Rhea 12400, 12401; KEGG R02322; MetaNetX MNXR101969.
- ATP + NAD+ => ADP + H+ + NADP+ in the cytosol. NAD kinase (EC 2.7.1.23), encoded by k79_110_69. Rhea 18629, 18630; KEGG R00104; MetaNetX MNXR101882.
- H2O + NAD+ => ADPribose + H+ + Nicotinamide in the cytosol. NAD nucleosidase (EC 3.2.2.5, 3.2.2.6, 3.5.1.-), no gene assigned. Rhea 16301, 16302; KEGG R00102; MetaNetX MNXR101888.
- H2O + Nicotinamide => Nicotinate + Ammonium in the cytosol. Nicotinamidase (EC 3.5.1.19), no gene assigned. Rhea 14545, 14546; KEGG R01268; MetaNetX MNXR101977.
- ATP + H2O + Nicotinate + 5-Phospho-alpha-D-ribose 1-diphosphate => ADP + Nicotinate D-ribonucleotide + Phosphate + Diphosphate in the cytosol. Nicotinic acid mononucleotide pyrophosphorylase (EC 6.3.4.21), encoded by k79_103_59. Rhea 36163, 36164; KEGG R01724; MetaNetX MNXR101909.
- ATP + Deamino-NAD+ + Ammonium => AMP + H+ + NAD+ + Diphosphate in the cytosol. NAD synthase (nh3) (EC 6.3.1.5, 6.3.5.1), encoded by k79_103_15. Rhea 21188, 21189; KEGG R00189; MetaNetX MNXR101897.
- O-Succinylbenzoyl-CoA => CoA + 1,4-Dihydroxy-2-naphthoate in the cytosol. Naphthoate synthase (EC 4.1.3.36), no gene assigned. Rhea 15525, 15526; KEGG R04150; MetaNetX MNXR102012.
- Dihydroxyacetone phosphate + L-Glutamine + D-Ribulose 5-phosphate => L-Glutamate + 3 H2O + H+ + Phosphate + Pyridoxal 5'-phosphate in the cytosol. PDBL_3, encoded by k79_95_52 and k79_95_53.
- Dihydroxyacetone phosphate + L-Glutamine + Alpha-D-Ribose 5-phosphate => L-Glutamate + 3 H2O + H+ + Phosphate + Pyridoxal 5'-phosphate in the cytosol. PDBL_4, encoded by k79_95_52 and k79_95_53.
- 2 6,7-Dimethyl-8-(1-D-ribityl)lumazine => 4-(1-D-Ribitylamino)-5-aminouracil + Riboflavin C17H20N4O6 in the cytosol. Riboflavin synthase (EC 2.5.1.9), no gene assigned. Rhea 20772, 20773; KEGG R00066; MetaNetX MNXR103430.
- H+ + NADPH + Riboflavin C17H20N4O6 => NADP+ + Reduced riboflavin in the cytosol. Flavin reductase (EC 1.5.1.30, 1.5.1.41), encoded by k79_87_132. Rhea 19377, 19378; KEGG R05707; MetaNetX MNXR99601.
- ATP + Riboflavin C17H20N4O6 => ADP + FMN C17H19N4O9P + H+ in the cytosol. Riboflavin kinase (EC 2.7.1.26), encoded by k79_103_47. Rhea 14357, 14358; KEGG R00549; MetaNetX MNXR103429.
- ATP + FMN C17H19N4O9P + H+ => FAD + Diphosphate in the cytosol. FMN adenylyltransferase (EC 2.7.7.2), encoded by k79_103_47. Rhea 17237, 17238; KEGG R00161; MetaNetX MNXR95501.
- FMN C17H19N4O9P + H+ + NADH => Reduced FMN + NAD+ in the cytosol. FMN reductase (EC 1.5.1.-, 1.5.1.36, 1.5.1.39, 1.5.1.41, 1.5.1.42), encoded by k79_68_155. Rhea 21620, 21621; KEGG R05705; MetaNetX MNXR99607.
- FMN C17H19N4O9P + H+ + NADPH => Reduced FMN + NADP+ in the cytosol. FMN reductase (EC 1.5.1.-, 1.5.1.38, 1.5.1.39), encoded by k79_61_13 or k79_68_155 or k79_87_132. Rhea 21624, 21625; KEGG R05706; MetaNetX MNXR99597.
- L-Aspartate + Fumarate => H+ + Iminoaspartate + Succinate in the cytosol. L-aspartate oxidase (EC 1.5.99), no gene assigned. Rhea 30043, 30044; MetaNetX MNXR96093.
- Dihydroxyacetone phosphate + Iminoaspartate => 2 H2O + Phosphate + Quinolinate in the cytosol. Quinolinate synthase (EC 2.5.1.72), no gene assigned. Rhea 25888, 25889; KEGG R04292; MetaNetX MNXR103400.
- 2 H+ + 5-Phospho-alpha-D-ribose 1-diphosphate + Quinolinate => CO2 + Nicotinate D-ribonucleotide + Diphosphate in the cytosol. Nicotinate-nucleotide diphosphorylase (carboxylating) (EC 2.4.2.19), no gene assigned. Rhea 12733, 12734; KEGG R03348; MetaNetX MNXR101980.
- 3-Methyl-2-oxobutanoate + H2O + 5,10-Methylenetetrahydrofolate => 2-Dehydropantoate + 5,6,7,8-Tetrahydrofolate in the cytosol. 3-methyl-2-oxobutanoate hydroxymethyltransferase (EC 2.1.2.11), no gene assigned. Rhea 11824, 11825; KEGG R01226; MetaNetX MNXR101702.
- 2-Dehydropantoate + H+ + NADPH => NADP+ + (R)-Pantoate in the cytosol. 2-dehydropantoate 2-reductase (EC 1.1.1.169), no gene assigned. Rhea 16233, 16234; KEGG R02472; MetaNetX MNXR97779.
- Beta-Alanine + ATP + (R)-Pantoate => AMP + H+ + (R)-Pantothenate + Diphosphate in the cytosol. Pantothenate synthase (EC 6.3.2.1), encoded by k79_101_30. Rhea 10912, 10913; KEGG R02473; MetaNetX MNXR102345.
- ATP + (R)-Pantothenate => D-4'-Phosphopantothenate + ADP + H+ in the cytosol. Pantothenate kinase (EC 2.7.1.33), encoded by k79_103_19 or k79_48_11. Rhea 16373, 16374; KEGG R03018; MetaNetX MNXR103050.
- D-4'-Phosphopantothenate + CTP + L-Cysteine => N-((R)-4-Phosphopantothenoyl)-L-cysteine + CMP + H+ + Diphosphate in the cytosol. Phosphopantothenate-cysteine ligase (EC 6.3.2.5), encoded by k79_48_10. Rhea 19397, 19398; KEGG R04231; MetaNetX MNXR103119.
- N-((R)-4-Phosphopantothenoyl)-L-cysteine + H+ => CO2 + Pantetheine 4'-phosphate in the cytosol. Phosphopantothenoylcysteine decarboxylase (EC 4.1.1.36), encoded by k79_48_10. Rhea 16793, 16794; KEGG R03269; MetaNetX MNXR103098.
- ATP + H+ + Pantetheine 4'-phosphate => Dephospho-CoA + Diphosphate in the cytosol. Pantetheine-phosphate adenylyltransferase (EC 2.7.7.3), encoded by k79_36_77. Rhea 19801, 19802; KEGG R03035; MetaNetX MNXR95892.
- ATP + Dephospho-CoA => ADP + CoA + H+ in the cytosol. Dephospho-CoA kinase (EC 2.7.1.24), encoded by k79_107_57. Rhea 18245, 18246; KEGG R00130; MetaNetX MNXR97762.
- H2O + Pyridoxine 5'-phosphate => Phosphate + Pyridoxine in the cytosol. Pyridoxine 5-phosphate phosphatase (EC 3.1.3.74), encoded by k79_84_37. Rhea 25112, 25113; KEGG R01911; MetaNetX MNXR102440.
- ATP + Pyridoxine => ADP + H+ + Pyridoxine 5'-phosphate in the cytosol. Pyridoxine kinase (EC 2.7.1.35), no gene assigned. Rhea 25108, 25109; KEGG R01909; MetaNetX MNXR103362.

Genes: k79_5_44, k79_68_144, k79_87_207, k79_103_17, k79_103_23, k79_45_55, k79_33_27, k79_61_4, k79_84_20, k79_103_49, k79_68_119, k79_123_55, k79_87_226, k79_101_53, k79_101_54, k79_31_38, k79_78_26, k79_107_42, k79_31_55, k79_31_56, k79_107_77, k79_20_46, k79_101_29, k79_72_84, k79_117_8, k79_36_72, k79_71_3, k79_92_9, k79_45_75, k79_107_57, k79_119_51, k79_20_47, k79_31_11, k79_87_85, k79_87_132, k79_103_47, k79_68_155, k79_61_13, k79_72_2, k79_101_91, k79_110_68, k79_72_1, k79_87_10, k79_95_9, k79_119_53, k79_108_1, k79_87_173, k79_20_16, k79_68_99, k79_5_33, k79_92_24, k79_92_25, k79_72_4, k79_92_23, k79_78_28, k79_103_58, k79_36_4, k79_45_51, k79_72_90, k79_87_8, k79_87_3, k79_107_82, k79_78_7, k79_95_11, k79_110_69, k79_103_15, k79_103_59, k79_103_16, k79_87_86, k79_31_54, k79_101_30, k79_95_52, k79_95_53, k79_84_37, k79_79_10, k79_110_53, k79_81_13, k79_103_19, k79_48_11, k79_72_6, k79_48_10, k79_36_77, k79_72_5, k79_72_7, k79_68_14, k79_45_60, k79_68_35, k79_68_36, k79_81_30